Thiamine metabolism in Levilactobacillus koreensis
Subsystem of KBase model GCF_001050435.1, a genome-scale metabolic model of Levilactobacillus koreensis. It holds 7 reactions and 6 genes.
The model file names no subsystems; reactions are grouped by the subsystem or pathway that their identifiers have in BiGG, VMH, KEGG or MetaCyc, so a group may be only a fragment of its pathway.

1. ATP:thiamine diphosphotransferase, EC 2.7.6.2
   ATP + Thiamin ⇌ AMP + TPP + H+  (cytosol)
   Genes: ABN16_RS13290

2. Thiamin hydrolase, EC 3.5.99.2
   H2O + Thiamin ⇌ H+ + Toxopyrimidine + 4-Methyl-5--2-hydroxyethyl-thiazole  (cytosol)
   Genes: ABN16_RS08945

3. ATP:4-amino-5-hydroxymethyl-2-methylpyrimidine 5-phosphotransferase, EC 2.7.1.49
   ATP + Toxopyrimidine ⇌ ADP + H+ + 4-Amino-5-phosphomethyl-2-methylpyrimidine  (cytosol)
   Genes: ABN16_RS07070 and ABN16_RS08495

4. ATP:4-amino-2-methyl-5-phosphomethylpyrimidine phosphotransferase, EC 2.7.4.7
   ATP + H+ + 4-Amino-5-phosphomethyl-2-methylpyrimidine ⇌ ADP + 4-Amino-2-methyl-5-diphosphomethylpyrimidine  (cytosol)
   Genes: ABN16_RS07070 and ABN16_RS08495

5. 2-methyl-4-amino-5-hydroxymethylpyrimidine-diphosphate:4-methyl-5-(2-phosphoethyl)-thiazole 2-methyl-4-aminopyridine-5-methenyltransferase, EC 2.5.1.3
   4-Methyl-5--2-phosphoethyl-thiazole + 4-Amino-2-methyl-5-diphosphomethylpyrimidine ⇌ PPi + Thiamine phosphate  (cytosol)
   Genes: ABN16_RS07075

6. ATP:4-methyl-5-(2-hydroxyethyl)-thiazole 2-phosphotransferase, EC 2.7.1.50
   ATP + 4-Methyl-5--2-hydroxyethyl-thiazole ⇌ ADP + H+ + 4-Methyl-5--2-phosphoethyl-thiazole  (cytosol)
   Genes: ABN16_RS07065

7. 1-Deoxy-D-xylulose-5-phosphate pyruvate-lyase (carboxylating), EC 2.2.1.7
   Pyruvate + H+ + Glyceraldehyde3-phosphate → CO2 + 1-deoxy-D-xylulose5-phosphate  (cytosol)

Genes: ABN16_RS07075, ABN16_RS07070, ABN16_RS08495, ABN16_RS13290, ABN16_RS08945, ABN16_RS07065